biotin biosynthesis I in an organism or community that the file does not name
Subsystem of A. rectalis H1 (complicatedZ/CGP), a genome-scale metabolic model of an organism or community that the file does not name. It holds 7 reactions and 5 genes.
The model file names no subsystems; reactions are grouped by the subsystem or pathway that their identifiers have in BiGG, VMH, KEGG or MetaCyc, so a group may be only a fragment of its pathway.

reaction | equation | compartment | EC | gene rule | PMID
rxn47768_c0: 3-oxo-glutaryl-[acp] methyl ester synthase | Malonyl-acyl-carrierprotein- + Malonyl-acp-methyl-ester ⇌ CO2 + ACP + 3-Ketoglutaryl-ACP-methyl-ester | cytosol | - | GPLKCEIE_03310 | -
rxn21857_c0: 3-oxo-glutaryl-[acp] methyl ester reductase | NADPH + H+ + 3-Ketoglutaryl-ACP-methyl-ester ⇌ NADP + 3-Hydroxyglutaryl-ACP-methyl-ester | cytosol | 1.1.1.100 | GPLKCEIE_03311 | -
rxn21858_c0: RXN-11477 | 3-Hydroxyglutaryl-ACP-methyl-ester → H2O + Enoylglutaryl-ACP-methyl-esters | cytosol | 4.2.1.59 | GPLKCEIE_03309 | -
rxn21861_c0: 3-oxo-pimeloyl-[acp] methyl ester reductase | NADPH + H+ + 3-Ketopimeloyl-ACP-methyl-esters ⇌ NADP + 3-hydroxypimeloyl-ACP-methyl-esters | cytosol | 1.1.1.100 | GPLKCEIE_03311 | -
rxn21862_c0: RXN-11481 | 3-hydroxypimeloyl-ACP-methyl-esters → H2O + Enoylpimeloyl-ACP-methyl-esters | cytosol | 4.2.1.59 | GPLKCEIE_03309 | -
rxn21863_c0: RXN-11482 | NADPH + H+ + Enoylpimeloyl-ACP-methyl-esters ⇌ NADP + O-[S-(6-methoxycarbonylhexanoyl)pantetheine-4'-phosphoryl]-L-serine(1-) residue | cytosol | 1.3.1.10 | GPLKCEIE_03313 | -
rxn17731_c0: biotin synthase | 2 S-Adenosyl-L-methionine + L-Cysteine + Dethiobiotin → L-Alanine + 2 L-Methionine + BIOT + 2 5'-Deoxyadenosine | cytosol | 2.8.1.6 | GPLKCEIE_01098 | -

Genes: GPLKCEIE_03311, GPLKCEIE_03313, GPLKCEIE_03309, GPLKCEIE_03310, GPLKCEIE_01098